KBase model GCF_000009845.1: Tryptophan metabolism
Organism: Onion yellows phytoplasma OY-M
3 reactions.
The model file names no subsystems; reactions are grouped by the subsystem or pathway that their identifiers have in BiGG, VMH, KEGG or MetaCyc, so a group may be only a fragment of its pathway.

- L-Alanine + H+ + Anthranilate -> H2O + L-Kynurenine in the cytosol. L-Kynurenine hydrolase (EC 3.7.1.3), no gene assigned.
- Formate + H+ + L-Kynurenine -> H2O + N-Formylkynurenine in the cytosol. N-Formyl-L-kynurenine amidohydrolase (EC 3.5.1.9), no gene assigned.
- N-Formylkynurenine -> O2 + L-Tryptophan in the cytosol. L-tryptophan:oxygen 2,3-oxidoreductase (decyclizing) (EC 1.13.11.11, 1.13.11.52), no gene assigned.